AGORA2 Ruminococcus bicirculans ERR1022485: Pyrimidine catabolism
Organism: Ruminococcus bicirculans ERR1022485
4 reactions and 4 genes.

- dCMP + Water + proton ⇌ dUMP + Ammonium in the cytosol. DCMP Deaminase (EC 3.5.4.12), encoded by ERR1022485.contigs.RAST.CDS.2079.
- dUTP + Water → dUMP + proton + Diphosphate in the cytosol. DUTP Diphosphatase (EC 3.6.1.-, 3.6.1.23, 3.6.1.9), encoded by ERR1022485.contigs.RAST.CDS.1852.
- hydrogenphosphate + Uridine ⇌ alpha-D-Ribose 1-phosphate + uracil in the cytosol. Pyrimidine-Nucleoside Phosphorylase (Uracil) (EC 2.4.2.2, 2.4.2.3), encoded by ERR1022485.contigs.RAST.CDS.1549.
- Water + P1,P4-Bis(5-uridyl) tetraphosphate; UppppU ⇌ 2 proton + UMP + UTP in the cytosol. P1,P4-Bis(5-nucleosyl)-tetraphosphate nucleotidohydrolase (EC 3.6.1.17), encoded by ERR1022485.contigs.RAST.CDS.2447.

Genes: ERR1022485.contigs.RAST.CDS.2079, ERR1022485.contigs.RAST.CDS.1852, ERR1022485.contigs.RAST.CDS.1549, ERR1022485.contigs.RAST.CDS.2447